ArabidopsisCoreModel (emilpaulitz/PCM): GMP synthesis
Organism: Arabidopsis thaliana
3 reactions and 4 genes.
The model file names no subsystems; reactions are grouped by the subsystem or pathway that their identifiers have in BiGG, VMH, KEGG or MetaCyc, so a group may be only a fragment of its pathway.

- H+ + H2O + Adenosine 5-phosphate => Ammonia + Inosine 5'phosphate in the cytosol. AMP deaminase (EC 3.5.4.6), encoded by FAC1. KEGG R00181.
- H2O + NAD+ + Inosine 5'phosphate => NADH + Xanthosine 5-phosphate in the cytosol. IMP dehydrogenase (EC 1.1.1.205), encoded by AT1G79470 or AT1G16350. KEGG R01130.
- ATP + H2O + L-Glutamine + Xanthosine 5-phosphate => H+ + Diphosphate + Adenosine 5-phosphate + L-Glutamate + Guanosine 5-phosphate in the cytosol. GMP synthase (EC 6.3.5.2), encoded by AT1G63660. KEGG R01231.

Genes: FAC1, AT1G79470, AT1G16350, AT1G63660